L-threonine degradation I in Lactiplantibacillus plantarum WCFS1
Subsystem of Generated from BioCyc Pathway/Genome Database (SystemsBioinformatics/pub-data), a genome-scale metabolic model of Lactiplantibacillus plantarum WCFS1. It holds 3 reactions.

1. Acetyl-CoA:formate C-acetyltransferase, EC 2.3.1.-
   2-oxobutanoate + CoA → propanoyl-CoA + formate  (CCO-CYTOSOL)
   Note: BIOCYC: KETOBUTFORMLY-RXN

2. acetyl-CoA:phosphate acetyltransferase, EC 2.3.1.222
   propanoyl-CoA + phosphate → propanoyl phosphate + CoA  (CCO-CYTOSOL)
   Note: BIOCYC: PTAALT-RXN

3. ATP:acetate phosphotransferase, EC 2.7.2.15
   propanoyl phosphate + ADP → propanoate + ATP  (CCO-CYTOSOL)
   Note: BIOCYC: PROPKIN-RXN